One subsystem of 1382927.3 (emmamglass/PATHGENN), a genome-scale metabolic model of Helicobacter pylori oki898: 3 reactions and 2 genes.
The model file names no subsystems; reactions are grouped by the subsystem or pathway that their identifiers have in BiGG, VMH, KEGG or MetaCyc, so a group may be only a fragment of its pathway.
Gene identifiers with a prefix, such as hpyb:HPOKI102_04520, appear to be sequence matches in KEGG and can belong to other species.

1. Plasmanylcholine 2-acylhydrolase, EC 3.1.1.4
   1-Radyl-2-acyl-sn-glycero-3-phosphocholine + H2O <=> 1-Alkyl-sn-glycero-3-phosphocholine + Carboxylic acid + H+  (cytosol)
   Genes: hpyb:HPOKI102_04520

2. Plasmenylethanolamine 2-acylhydrolase, EC 3.1.1.4
   Plasmenylethanolamine + H2O <=> 1-Alkenylglycerophosphoethanolamine + Carboxylic acid + H+  (cytosol)
   Genes: hpyb:HPOKI102_04520

3. R07385, EC 3.1.4.4
   H2O + Plasmenylethanolamine <=> Aminoethanol + 2-Acyl-1-(1-alkenyl)-sn-glycero-3-phosphate + H+  (cytosol)
   Genes: hmr:Hipma_0927

Genes: hpyb:HPOKI102_04520, hmr:Hipma_0927

Subsystem: Ether lipid metabolism